Ubiquinone and other terpenoid-quinone biosynthesis in Lactococcus lactis subsp. cremoris UC509.9
Subsystem of Path2Models BMID000000142277, a genome-scale metabolic model of Lactococcus lactis subsp. cremoris UC509.9. It holds 13 reactions and 9 genes.
The model assigns no subsystems; reactions are grouped by the KEGG pathway of their KEGG reaction, so a group may be only a fragment of its pathway. Arrows are two-way because the pipeline did not curate directions.

reaction | equation | compartment | EC | gene rule | PMID
4-(2-carboxyphenyl)-4-oxobutanoyl-CoA dehydratase (cyclizing) | H2O + 1,4-dihydroxy-2-naphthoyl-CoA(4-) <=> H(+) + 4-(2'-carboxyphenyl)-4-oxobutyryl-CoA | intracellular | 4.1.3.36 | uc509_0735 | -
O-Succinylbenzoate:CoA ligase (AMP-forming) | diphosphate(3-) + AMP + 4-(2'-carboxyphenyl)-4-oxobutyryl-CoA <=> CoA + 2-succinatobenzoate + ATP | intracellular | 6.2.1.26 | uc509_0733 | -
(1R,6R)-6-hydroxy-2-succinylcyclohexa-2,4-diene-1-carboxylate hydrolyase (2-succinylbenzoate-forming) | 2-succinatobenzoate + H2O <=> (1R,6R)-2-(3-carboxylatopropanoyl)-6-hydroxycyclohexa-2,4-diene-1-carboxylate | intracellular | 4.2.1.113 | uc509_0732 | -
2-succinyl-6-hydroxy-2,4-cyclohexadiene-1-carboxylate synthase | (1R,6R)-2-(3-carboxylatopropanoyl)-6-hydroxycyclohexa-2,4-diene-1-carboxylate + pyruvate <=> 2-succinyl-5-enolpyruvyl-6-hydroxy-3-cyclohexene-1-carboxylate | intracellular | 4.2.99.20 | uc509_0736 | -
2-succinyl-5-enolpyruvyl-6-hydroxy-3-cyclohexene-1-carboxylate synthase | H(+) + 2-oxoglutarate + isochorismate(2-) <=> CO(2) + 2-succinyl-5-enolpyruvyl-6-hydroxy-3-cyclohexene-1-carboxylate | intracellular | 2.2.1.9 | uc509_0737 | -
all-trans-polyprenyl diphosphate:1,4-dihydroxy-2-naphthoate polyprenyltransferase | 1,4-dihydroxy-2-naphthoate + all-trans-Octaprenyl diphosphate <=> diphosphate(3-) + CO(2) + 2-Demethylmenaquinone | intracellular | 2.5.1.74 | uc509_0179 | -
S-adenosyl-L-methione:demethylmenaquinone methyltransferase | H(+) + S-adenosyl-L-homocysteine + Menaquinone <=> S-adenosyl-L-methionine + 2-Demethylmenaquinone | intracellular | 2.1.1.163 | uc509_1621 | -
R06859 | H(+) + Phylloquinone + S-adenosyl-L-homocysteine <=> S-adenosyl-L-methionine + demethylphylloquinone | intracellular | 2.1.1.163 | uc509_1621 | -
R06858 | 1,4-dihydroxy-2-naphthoate + Phytyl diphosphate <=> diphosphate(3-) + CO(2) + demethylphylloquinone | intracellular | 2.5.1.- | uc509_0179 | -
R08774 | S-adenosyl-L-homocysteine + 2-Polyprenyl-3-methyl-6-methoxy-1,4-benzoquinone <=> S-adenosyl-L-methionine + 2-Polyprenyl-6-methoxy-1,4-benzoquinone | intracellular | 2.1.1.201 | uc509_1621 | -
methyltransferase | H(+) + S-adenosyl-L-homocysteine + 2-Octaprenyl-3-methyl-6-methoxy-1,4-benzoquinone <=> S-adenosyl-L-methionine + 6-methoxy-2-octaprenyl-1,4-benzoquinone | intracellular | 2.1.1.163, 2.1.1.201 | uc509_1621 | -
chorismate hydroxymutase | chorismate(2-) <=> isochorismate(2-) | intracellular | 5.4.4.2, 5.4.99.6 | uc509_0738 | -
L-tyrosine:2-oxoglutarate aminotransferase | 2-oxoglutarate + L-tyrosine zwitterion <=> 3-(4-hydroxyphenyl)pyruvate + L-glutamate | intracellular | 2.6.1.1, 2.6.1.5, 2.6.1.57, 2.6.1.9 | uc509_1213 | -